Path2Models BMID000000142781: Galactose metabolism
Organism: Pseudanabaena sp. PCC 7367
8 reactions and 5 genes.
The model assigns no subsystems; reactions are grouped by the KEGG pathway of their KEGG reaction, so a group may be only a fragment of its pathway. Arrows are two-way because the pipeline did not curate directions.

1. alpha-D-Glucose 1-phosphate 1,6-phosphomutase, EC 5.4.2.10, 5.4.2.2, 5.4.2.5, 5.4.2.6, 5.4.2.8
   alpha-D-glucose 6-phosphate(2-) ⇌ alpha-D-glucose 1-phosphate(2-)  (intracellular)
   Genes: Pse7367_2768

2. ATP:alpha-D-glucose 6-phosphotransferase, EC 2.7.1.1, 2.7.1.2
   H(+) + alpha-D-glucose 6-phosphate(2-) + ADP ⇌ ATP + alpha-D-glucose  (intracellular)
   Genes: Pse7367_2883 or Pse7367_2358

3. alpha-D-Glucose 6-phosphate phosphohydrolase, EC 3.1.3.9
   H2O + alpha-D-glucose 6-phosphate(2-) ⇌ phosphate + alpha-D-glucose  (intracellular)
   Genes: Pse7367_2358 or Pse7367_2883

4. ATP:D-tagatose-6-phosphate 1-phosphotransferase, EC 2.7.1.11, 2.7.1.144, 2.7.1.145, 2.7.1.56
   H(+) + D-tagatose 1,6-bisphosphate + ADP ⇌ ATP + D-tagatofuranose 6-phosphate(2-)  (intracellular)
   Genes: Pse7367_3488

5. CTP:D-Tagatose 6-phosphate 1-phosphotransferase, EC 2.7.1.11
   2 H(+) + D-tagatose 1,6-bisphosphate + CDP ⇌ CTP(3-) + D-tagatofuranose 6-phosphate(2-)  (intracellular)
   Genes: Pse7367_3488

6. UTP:D-Tagatose 6-phosphate 1-phosphotransferase, EC 2.7.1.11
   2 H(+) + D-tagatose 1,6-bisphosphate + UDP ⇌ UTP (3-) + D-tagatofuranose 6-phosphate(2-)  (intracellular)
   Genes: Pse7367_3488

7. ITP:D-Tagatose 6-phosphate 1-phosphotransferase, EC 2.7.1.11
   2 H(+) + D-tagatose 1,6-bisphosphate + IDP ⇌ ITP(3-) + D-tagatofuranose 6-phosphate(2-)  (intracellular)
   Genes: Pse7367_3488

8. UDP-glucose 4-epimerase, EC 5.1.3.2
   UDP-D-glucose(2-) ⇌ UDP-alpha-D-galactose  (intracellular)
   Genes: Pse7367_2105